# De Novo Triacylglycerol Biosynthesis TG(18:0/22:2(13Z,16Z)/22:5(7Z,10Z,13Z,16Z,19Z)) (SMP0066072, PW067082)

Organism: Mus musculus
Category: Metabolic

## Description
A triglyceride (TG, triacylglycerol, TAG, or triacylglyceride) is an ester derived from glycerol and three fatty acids. Triglycerides are the main constituents of body fat in humans and other animals, as well as vegetable fat. They are also present in the blood to enable the bidirectional transference of adipose fat and blood glucose from the liver, and are a major component of human skin oils (Wikipedia). De novo biosynthesis of triglycerides is also known as the phosphatidic acid pathway, and it is mainly associated with the liver and adipose tissue. All membrane-localized enzymes are coloured dark green in the image. First, dihydroxyacetone phosphate (or glycerone phosphate) from glycolysis is used by the cytosolic enzyme glycerol-3-phosphate dehydrogenase [NAD(+)] to synthesize sn-glycerol 3-phosphate. Second, the mitochondrial outer membrane enzyme glycerol-3-phosphate acyltransferase esterifies an acyl-group to the sn-1 position of sn-glycerol 3-phosphate to form 1-acyl-sn-glycerol 3-phosphate (lysophosphatidic acid or LPA). The next three steps are localized to the endoplasmic reticulum membrane. The enzyme 1-acyl-sn-glycerol-3-phosphate acyltransferase converts LPA into phosphatidic acid (1,2-diacyl-sn-glycerol 3-phosphate) by esterifying an acyl-group to the sn-2 position of the glycerol backbone. Next, magnesium-dependent phosphatidate phosphatase catalyzes the conversion of phosphatidic acid into diacylglycerol. Last, the enzyme diacylglycerol O-acyltransferase synthesizes triacylglycerol from diacylglycerol and a fatty acyl-CoA.

## Steps
1. NADH + Dihydroxyacetone phosphate + Hydrogen Ion => NAD + Glycerol 3-phosphate; catalyst: Glycerol-3-phosphate dehydrogenase [NAD(+)], cytoplasmic (Gpd1)
2. Stearoyl-CoA + Glycerol 3-phosphate => Coenzyme A + LPA(18:0/0:0); catalyst: Glycerol-3-phosphate acyltransferase 1, mitochondrial (Gpam)
3. Transport: LPA(18:0/0:0) [Mitochondrial Outer Membrane] => LPA(18:0/0:0) [Endoplasmic Reticulum Membrane]
4. LPA(18:0/0:0) + Docosadienoyl-CoA => Coenzyme A + PA(18:0/22:2(13Z,16Z)); catalyst: 1-acyl-sn-glycerol-3-phosphate acyltransferase beta (Agpat2)
5. Water + PA(18:0/22:2(13Z,16Z)) => DG(18:0/22:2(13Z,16Z)/0:0) + Phosphate; catalyst: Phosphatidate phosphatase LPIN1 (Lpin1)
6. Clupanodonoyl-CoA + DG(18:0/22:2(13Z,16Z)/0:0) => Coenzyme A + TG(18:0/22:2(13Z,16Z)/22:5(7Z,10Z,13Z,16Z,19Z)); catalyst: Diacylglycerol O-acyltransferase 1 (Dgat1)

## Linked pathways
Glycolysis via Dihydroxyacetone phosphate

## Proteins
Diacylglycerol O-acyltransferase 1 (Dgat1, Q9Z2A7); Glycerol-3-phosphate acyltransferase 1, mitochondrial (Gpam, Q61586); Phosphatidate phosphatase LPIN1 (Lpin1, Q91ZP3); 1-acyl-sn-glycerol-3-phosphate acyltransferase beta (Agpat2, Q8K3K7); Glycerol-3-phosphate dehydrogenase [NAD(+)], cytoplasmic (Gpd1, P13707)

## Metabolites
Clupanodonoyl-CoA; Coenzyme A; DG(18:0/22:2(13Z,16Z)/0:0); Dihydroxyacetone phosphate; Docosadienoyl-CoA; Glycerol 3-phosphate; Hydrogen Ion; LPA(18:0/0:0); NAD; NADH; PA(18:0/22:2(13Z,16Z)); Phosphate; Stearoyl-CoA; TG(18:0/22:2(13Z,16Z)/22:5(7Z,10Z,13Z,16Z,19Z)); Water